glycine betaine degradation I in an organism or community that the file does not name
Subsystem of Oscillatoria-nigro-viridis (paromita98/RECONSTRUCTION-OF-GENOME-SCALE-METABOLIC-MODEL), a genome-scale metabolic model of an organism or community that the file does not name. It holds 5 reactions and 1 gene.

reaction | equation | compartment | EC | gene rule | PMID
L-serine ammonia-lyase | L-Serine → NH3 + Pyruvate | cytosol | 4.3.1.19, 4.2.1.16 | - | -
L-Serine hydro-lyase (deaminating) | L-Serine ⇌ H2O + Dehydroalanine | cytosol | 4.3.1.17, 4.2.1.13 | - | -
2-Aminoacrylate aminohydrolase | H2O + Dehydroalanine → NH3 + Pyruvate | cytosol | 4.3.1.17, 4.2.1.13 | - | -
5,10-Methylenetetrahydrofolate:glycine hydroxymethyltransferase | H2O + Glycine + 5-10-Methylenetetrahydrofolate ⇌ L-Serine + Tetrahydrofolate | cytosol | 2.1.2.1 | NC_019729_1_2771747_2773027 | -
5,10-methylenetetrahydromethanopterin:glycine hydroxymethyltransferase | L-Serine + H4MPT → H2O + Glycine + 5,10-Methylenetetrahydromethanopterin | cytosol | 2.1.2.1 | NC_019729_1_2771747_2773027 | -